Pyruvate metabolism in Bifidobacterium margollesii
Subsystem of 2020964.0 (lanl/friendlyNets), a genome-scale metabolic model of Bifidobacterium margollesii. It holds 3 reactions and 4 genes.
The model file names no subsystems; reactions are grouped by the subsystem or pathway that their identifiers have in BiGG, VMH, KEGG or MetaCyc, so a group may be only a fragment of its pathway.

- Phosphate + Oxaloacetate + H+ <-> H2O + CO2 + Phosphoenolpyruvate in the cytosol. phosphate:oxaloacetate carboxy-lyase (adding phosphate;phosphoenolpyruvate-forming) (EC 4.1.1.31), encoded by WP_101616011.1.
- D-Lactate + NAD <-> NADH + Pyruvate + H+ in the cytosol. (R)-Lactate:NAD+ oxidoreductase (EC 1.1.1.28), encoded by WP_101615352.1.
- Acetyl-CoA + Formate -> CoA + Pyruvate in the cytosol. Acetyl-CoA:formate C-acetyltransferase (EC 2.3.1.54), encoded by WP_101615153.1 or WP_101617771.1.

Genes: WP_101616011.1, WP_101615352.1, WP_101615153.1, WP_101617771.1